One subsystem of Oscillatoria-nigro-viridis (paromita98/RECONSTRUCTION-OF-GENOME-SCALE-METABOLIC-MODEL), a genome-scale metabolic model of an organism or community that the file does not name: 11 reactions and 5 genes.

- 4 H+ + O2 + 4 Cytochrome c2+ => 2 H2O + 4 Cytochrome c3+ in the cytosol. Ferrocytochrome-c:oxygen oxidoreductase (EC 1.9.3.1), encoded by (NC_019729_1_1496171_1494540 or NC_019729_1_3083782_3085575) and NC_019729_1_3082705_3083574.
- Plastoquinol-1 + 2 Oxidized plastocyanin => 2 H+ + 2 Reduced plastocyanin + Plastoquinone-1 in the cytosol. Plastoquinol:oxidized-plastocyanin oxidoreductase (EC 7.1.1.6, 1.10.9.1), encoded by NC_019729_1_1654242_1653712.
- 2 Oxidized plastocyanin + Plastoquinol-9 => 2 H+ + 2 Reduced plastocyanin + Plastoquinone A in the cytosol. Plastoquinol:oxidized-plastocyanin oxidoreductase (EC 7.1.1.6, 1.10.9.1), encoded by NC_019729_1_1654242_1653712.
- 2 H+ [cytosol] + 2 Oxidized-Plastocyanins [cytosol] + (all-E)-2,3-dimethyl-5-(3,7,11,15,19,23,27,31,35-nonamethyl-2,6,10,14,18,22,26,30,34-hexatricontanonaenyl)-1,4-benzenediol [cytosol] => 4 H+ [extracellular space] + (all-E)-2,3-dimethyl-5-(3,7,11,15,19,23,27,31,35-nonamethyl-2,6,10,14,18,22,26,30,34-hexatricontanonaenyl)-2,5-cyclohexadiene-1-4-dione [cytosol] + 2 Plastocyanin-Reduced [cytosol]. plastoquinol-plastocyanin reductase (EC 7.1.1.6, 1.10.9.1), encoded by NC_019729_1_1654242_1653712.
- 2 Oxidized-Plastocyanins + plastoquinol A => 4 H+ + Plastoquinone A + 2 Plastocyanin-Reduced in the cytosol. plastoquinol-plastocyanin reductase (EC 7.1.1.6, 1.10.9.1), encoded by NC_019729_1_1654242_1653712.
- Fumarate + Menaquinol 8 => Succinate + Menaquinone 8 in the cytosol. fumarate reductase (EC 1.3.5.1), no gene assigned.
- Succinate + Ubiquinone-8 => Fumarate + Ubiquinol-8 in the cytosol. fumarate reductase complex (i.e. FRD, involved in anaerobic respiration, repressed in aerobic respiration) (EC 1.3.5.1), encoded by NC_019729_1_870793_869066.
- Fumarate + 2-Demethylmenaquinol 8 => Succinate + 2-Demethylmenaquinone 8 in the cytosol. fumarate reductase (EC 1.3.5.1), no gene assigned.
- Succinate + Ubiquinone-6 => Fumarate + Ubiquinol-6 in the cytosol. Succinic dehydrogenase (EC 1.3.5.1), encoded by NC_019729_1_870793_869066.
- Fumarate [cytosol] + mql7 [extracellular space] <=> Succinate [cytosol] + Menaquinone 7 [extracellular space]. succinate dehydrogenase (menaquinol 7:0 proton) (EC 1.3.5.1), no gene assigned.
- Fumarate [cytosol] + methymenaquinol 7 [extracellular space] => Succinate [cytosol] + methylmenaquinone 7 [extracellular space]. succinate dehydrogenase (methylmenaquinol 7: 0proton) (EC 1.3.5.1), no gene assigned.

Genes: NC_019729_1_1496171_1494540, NC_019729_1_3083782_3085575, NC_019729_1_3082705_3083574, NC_019729_1_870793_869066, NC_019729_1_1654242_1653712

Subsystem: succinate to chytochrome c oxidase via cytochrome c6